Sulfur metabolism in Neisseria flavescens SK114
Subsystem of AGORA 1.03 Neisseria flavescens SK114, a genome-scale metabolic model of Neisseria flavescens SK114. It holds 4 reactions and 5 genes.

1. Adenosine phosphosulfate reductase (Menaquinol) (APSRmq)
   Menaquinol 8 + Phosphoadenosine phosphosulfate -> 2 H+ + Menaquinone 8 + adenosine 3,5-bismonophosphate(4-) + Sulfite  (cytosol)
   Genes: 596320.3.peg.507

2. Sulfate adenyltransferase (SADT2), EC 2.7.7.4
   ATP + GTP + H2O + sulfate -> 5-adenylyl sulfate(2-) + GDP + phosphate + Diphosphate  (cytosol)
   Genes: 596320.3.peg.503 or 596320.3.peg.505

3. AMP,sulfite:thioredoxin-disulfide oxidoreductase(adenosine-5-phosphosulfate-forming) (PAAMOR)
   H2O + Phosphoadenosine phosphosulfate + Reduced thioredoxin -> AMP + 2 H+ + phosphate + Sulfite + Oxidized thioredoxin  (cytosol)
   Genes: g.2606.peg.1631 and g.2606.peg.1631

4. Thioredoxin reductase (EC 1.8.1.9) (TRDRr)
   H+ + NADPH + Oxidized thioredoxin <-> NADP+ + Reduced thioredoxin  (cytosol)
   Genes: g.2606.peg.853

Genes: 596320.3.peg.507, g.2606.peg.1631, 596320.3.peg.503, 596320.3.peg.505, g.2606.peg.853